Pyrimidine metabolism in Ruminococcus flavefaciens ATCC 19208
Subsystem of EMBL GEMs Ruminococcus flavefaciens ATCC 19208, a genome-scale metabolic model of Ruminococcus flavefaciens ATCC 19208. It holds 4 reactions and 4 genes.
The model file names no subsystems; reactions are grouped by the subsystem or pathway that their identifiers have in BiGG, VMH, KEGG or MetaCyc, so a group may be only a fragment of its pathway.

1. DCMP deaminase, EC 3.5.4.12
   DCMP + H+ + H2O ⇌ DUMP + Ammonium  (cytosol)
   Genes: L870_RS0105315 [WP_028517262_1]

2. DCTP deaminase, EC 3.5.4.13
   CTP + H+ + H2O → Ammonium + UTP  (cytosol)
   Genes: dcd [WP_028517185_1]

3. Pyrimidine-nucleoside phosphorylase (cytosine), EC 2.4.2.2
   Cytosine + Alpha-D-Ribose 1-phosphate → Cytidine + Phosphate  (cytosol)
   Genes: L870_RS16315 [WP_037270746_1]

4. Uridine kinase (ITP:Uridine), EC 2.7.1.48
   ITP + Uridine → H+ + IDP + UMP  (cytosol)
   Genes: L870_RS0110550 [WP_037272018_1]